AlgaGEM (anvasquezre/cobrapy_pipeline): Methane metabolism
Organism: an organism or community that the file does not name
7 reactions and 7 genes.

1. ferredoxin hydrogenase (R00019_p), EC 1.12.7.2
   2 Reduced ferredoxin + 2 H+_p ⇌ Hydrogen + 2 Oxidized ferredoxin  (plastid)

2. peroxidase, putative (R00602_c), EC 1.11.1.7
   Methanol + H2O2 → Formaldehyde + 2 H2O_c  (cytosol)
   Genes: CHLREDRAFT_150104 or CHLREDRAFT_190083

3. glycine hydroxymethyltransferase / serine hydroxymethyltransferase / serine/threonine aldolase (SHM1) (R00945_c), EC 2.1.2.1
   5,10-Methylenetetrahydrofolate + Glycine_c + H2O_c ⇌ Tetrahydrofolate + L-Serine_c  (cytosol)
   Genes: CHLREDRAFT_194461 or CHLREDRAFT_196354 or CHLREDRAFT_196400

4. glycine hydroxymethyltransferase / serine hydroxymethyltransferase / serine/threonine aldolase (SHM1) (R00945_m), EC 2.1.2.1
   5,10-Methylenetetrahydrofolate + Glycine_m + H2O_m ⇌ Tetrahydrofolate + L-Serine_m  (mitochondrion)
   Genes: CHLREDRAFT_194461 or CHLREDRAFT_196354 or CHLREDRAFT_196400

5. alcohol dehydrogenase, putative (R06983_c), EC 1.1.1.1, 1.1.1.284
   S-(Hydroxymethyl)glutathione + NAD+ → S-Formylglutathione + NADH + H+_c  (cytosol)
   Genes: CHLREDRAFT_129874

6. methylenetetrahydrofolate reductase 2 (MTHFR2) (R01224_c), EC 1.5.1.20
   5,10-Methylenetetrahydrofolate + NADPH + H+_c → 5-Methyltetrahydrofolate + NADP+  (cytosol)
   Genes: CHLREDRAFT_111330

7. CHLREDRAFT_111330 5,10-methylenetetrahydrofolate reductase  [SP:A8IAY6_CHLRE] (R07168_c)
   5,10-Methylenetetrahydrofolate + NADH + H+_c → 5-Methyltetrahydrofolate + NAD+  (cytosol)
   Genes: CHLREDRAFT_111330